A KEGG organism pathway
Organism: Bombilactobacillus bombi (Prokaryotes > Bacteria > Bacilli > Bombilactobacillus)
Projected from a reference pathway through KEGG orthologs, so not all of it need apply to this organism.
Only part of this genome's gene assignments is listed here. (part 1 of 3)

## Reaction sequence 1
1) alpha-D-Glucose <=> alpha-D-Glucose 6-phosphate. ATP + alpha-D-Glucose <=> ADP + alpha-D-Glucose 6-phosphate (R01786, EC 2.7.1.2). Catalysed by glucokinase: DS830_02030.
2) alpha-D-Glucose 6-phosphate <=> D-Fructose 6-phosphate (R13199, EC 5.3.1.9). Catalysed by glucose-6-phosphate isomerase: DS830_04240.
3) D-Fructose 6-phosphate <=> D-Fructose 1,6-bisphosphate. ATP + D-Fructose 6-phosphate <=> ADP + D-Fructose 1,6-bisphosphate (R00756, EC 2.7.1.11). Catalysed by 6-phosphofructokinase 1: pfkA (DS830_03525).
4) D-Fructose 1,6-bisphosphate <=> Glycerone phosphate + D-Glyceraldehyde 3-phosphate (R01068, EC 4.1.2.13). Catalysed by fructose-bisphosphate aldolase, class II: fba (DS830_08220).
5) Glycerone phosphate <=> D-Glyceraldehyde 3-phosphate. D-Glyceraldehyde 3-phosphate <=> Glycerone phosphate (R01015, EC 5.3.1.1). Catalysed by triosephosphate isomerase (TIM): DS830_04460.
6) D-Glyceraldehyde 3-phosphate <=> 3-Phospho-D-glyceroyl phosphate. D-Glyceraldehyde 3-phosphate + Orthophosphate + NAD+ <=> 3-Phospho-D-glyceroyl phosphate + NADH + H+ (R01061, EC 1.2.1.12). Catalysed by glyceraldehyde 3-phosphate dehydrogenase (phosphorylating): gap (DS830_04470).
7) 3-Phospho-D-glyceroyl phosphate <=> 3-Phospho-D-glycerate. ATP + 3-Phospho-D-glycerate <=> ADP + 3-Phospho-D-glyceroyl phosphate (R01512, EC 2.7.2.3). Catalysed by phosphoglycerate kinase: DS830_04465.
8) 3-Phospho-D-glycerate <=> 2-Phospho-D-glycerate. 2-Phospho-D-glycerate <=> 3-Phospho-D-glycerate (R01518, EC 5.4.2.11). Catalysed by 2,3-bisphosphoglycerate-dependent phosphoglycerate mutase: DS830_00075, DS830_00775.
9) 2-Phospho-D-glycerate <=> Phosphoenolpyruvate. 2-Phospho-D-glycerate <=> Phosphoenolpyruvate + H2O (R00658, EC 4.2.1.11). Catalysed by enolase 1/2/3: DS830_04455.
10) Phosphoenolpyruvate <=> Pyruvate. ATP + Pyruvate <=> ADP + Phosphoenolpyruvate (R00200, EC 2.7.1.40). Catalysed by pyruvate kinase: pyk (DS830_03520).

## Reaction sequence 2
1) L-Aspartate <=> 4-Phospho-L-aspartate. ATP + L-Aspartate <=> ADP + 4-Phospho-L-aspartate (R00480, EC 2.7.2.4). Catalysed by aspartate kinase: DS830_04210.
2) 4-Phospho-L-aspartate <=> L-Aspartate 4-semialdehyde. L-Aspartate 4-semialdehyde + Orthophosphate + NADP+ <=> 4-Phospho-L-aspartate + NADPH + H+ (R02291, EC 1.2.1.11). Catalysed by aspartate-semialdehyde dehydrogenase: DS830_04175.
3) L-Aspartate 4-semialdehyde <=> (2S,4S)-4-Hydroxy-2,3,4,5-tetrahydrodipicolinate. L-Aspartate 4-semialdehyde + Pyruvate <=> (2S,4S)-4-Hydroxy-2,3,4,5-tetrahydrodipicolinate + H2O (R10147, EC 4.3.3.7). Catalysed by 4-hydroxy-tetrahydrodipicolinate synthase: DS830_04190.
4) (2S,4S)-4-Hydroxy-2,3,4,5-tetrahydrodipicolinate <=> 2,3,4,5-Tetrahydrodipicolinate. 2,3,4,5-Tetrahydrodipicolinate + NAD+ + H2O <=> (2S,4S)-4-Hydroxy-2,3,4,5-tetrahydrodipicolinate + NADH + H+ (R04198, EC 1.17.1.8). Catalysed by 4-hydroxy-tetrahydrodipicolinate reductase: DS830_04185. Alternatively: 2,3,4,5-Tetrahydrodipicolinate + NADP+ + H2O <=> (2S,4S)-4-Hydroxy-2,3,4,5-tetrahydrodipicolinate + NADPH + H+ (R04199, EC 1.17.1.8). Catalysed by 4-hydroxy-tetrahydrodipicolinate reductase: DS830_04185.
5) 2,3,4,5-Tetrahydrodipicolinate <=> N-Acetyl-L-2-amino-6-oxopimelate. 2,3,4,5-Tetrahydrodipicolinate + Acetyl-CoA + H2O <=> N-Acetyl-L-2-amino-6-oxopimelate + CoA (R04364, EC 2.3.1.89). Catalysed by tetrahydrodipicolinate N-acetyltransferase: dapD (DS830_04200).
6) N-Acetyl-L-2-amino-6-oxopimelate <=> N6-Acetyl-LL-2,6-diaminoheptanedioate. N6-Acetyl-LL-2,6-diaminoheptanedioate + 2-Oxoglutarate <=> N-Acetyl-L-2-amino-6-oxopimelate + L-Glutamate (R04467, EC 2.6.1.-). Catalysed by aminotransferase: DS830_00105, DS830_04180, DS830_08610.
7) N6-Acetyl-LL-2,6-diaminoheptanedioate <=> LL-2,6-Diaminoheptanedioate. N6-Acetyl-LL-2,6-diaminoheptanedioate + H2O <=> Acetate + LL-2,6-Diaminoheptanedioate (R02733, EC 3.5.1.47). Catalysed by N-acetyldiaminopimelate deacetylase: DS830_04195.
8) LL-2,6-Diaminoheptanedioate <=> meso-2,6-Diaminoheptanedioate (R02735, EC 5.1.1.7). Catalysed by diaminopimelate epimerase: DS830_04215.
9) meso-2,6-Diaminoheptanedioate <=> L-Lysine. meso-2,6-Diaminoheptanedioate <=> L-Lysine + CO2 (R00451, EC 4.1.1.20). Catalysed by diaminopimelate decarboxylase: lysA (DS830_04205).

## Reaction sequence 3
1) D-Fructose 6-phosphate <=> D-Glucosamine 6-phosphate. L-Glutamine + D-Fructose 6-phosphate <=> L-Glutamate + D-Glucosamine 6-phosphate (R00768, EC 2.6.1.16). Catalysed by glutamine---fructose-6-phosphate transaminase (isomerizing): glmS (DS830_04345).
2) D-Glucosamine 6-phosphate <=> alpha-D-Glucosamine 1-phosphate. alpha-D-Glucosamine 1-phosphate <=> D-Glucosamine 6-phosphate (R02060, EC 5.4.2.10). Catalysed by phosphoglucosamine mutase: DS830_04365.
3) alpha-D-Glucosamine 1-phosphate <=> N-Acetyl-alpha-D-glucosamine 1-phosphate. Acetyl-CoA + alpha-D-Glucosamine 1-phosphate <=> CoA + N-Acetyl-alpha-D-glucosamine 1-phosphate (R05332, EC 2.3.1.157). Catalysed by bifunctional UDP-N-acetylglucosamine pyrophosphorylase / glucosamine-1-phosphate N-acetyltransferase: glmU (DS830_00285).
4) N-Acetyl-alpha-D-glucosamine 1-phosphate <=> UDP-N-acetyl-alpha-D-glucosamine. UTP + N-Acetyl-alpha-D-glucosamine 1-phosphate <=> Diphosphate + UDP-N-acetyl-alpha-D-glucosamine (R00416, EC 2.7.7.23). Catalysed by bifunctional UDP-N-acetylglucosamine pyrophosphorylase / glucosamine-1-phosphate N-acetyltransferase: glmU.
5) UDP-N-acetyl-alpha-D-glucosamine <=> UDP-N-acetyl-3-(1-carboxyvinyl)-D-glucosamine. Phosphoenolpyruvate + UDP-N-acetyl-alpha-D-glucosamine <=> UDP-N-acetyl-3-(1-carboxyvinyl)-D-glucosamine + Orthophosphate (R00660, EC 2.5.1.7). Catalysed by UDP-N-acetylglucosamine 1-carboxyvinyltransferase: DS830_00330.
6) UDP-N-acetyl-3-(1-carboxyvinyl)-D-glucosamine <=> UDP-N-acetylmuramate. UDP-N-acetylmuramate + NAD+ <=> UDP-N-acetyl-3-(1-carboxyvinyl)-D-glucosamine + NADH + H+ (R03191, EC 1.3.1.98). Catalysed by UDP-N-acetylmuramate dehydrogenase: DS830_04380. Alternatively: UDP-N-acetylmuramate + NADP+ <=> UDP-N-acetyl-3-(1-carboxyvinyl)-D-glucosamine + NADPH + H+ (R03192, EC 1.3.1.98). Catalysed by UDP-N-acetylmuramate dehydrogenase: DS830_04380.

## Reaction sequence 4
1) beta-D-Glucose 6-phosphate <=> D-Glucono-1,5-lactone 6-phosphate. beta-D-Glucose 6-phosphate + NADP+ <=> D-Glucono-1,5-lactone 6-phosphate + NADPH + H+ (R02736, EC 1.1.1.363, 1.1.1.49). Catalysed by glucose-6-phosphate 1-dehydrogenase: DS830_01175. Alternatively: beta-D-Glucose 6-phosphate + NAD+ <=> D-Glucono-1,5-lactone 6-phosphate + NADH + H+ (R10907, EC 1.1.1.363). Catalysed by glucose-6-phosphate 1-dehydrogenase: DS830_01175.
2) D-Glucono-1,5-lactone 6-phosphate <=> 6-Phospho-D-gluconate. D-Glucono-1,5-lactone 6-phosphate + H2O <=> 6-Phospho-D-gluconate (R02035, EC 3.1.1.31). Catalysed by 6-phosphogluconolactonase: DS830_04910.
3) 6-Phospho-D-gluconate <=> D-Ribulose 5-phosphate. 6-Phospho-D-gluconate + NADP+ <=> D-Ribulose 5-phosphate + CO2 + NADPH + H+ (R01528, EC 1.1.1.44). Catalysed by 6-phosphogluconate dehydrogenase: DS830_01930. Alternatively: 6-Phospho-D-gluconate + NAD+ <=> D-Ribulose 5-phosphate + CO2 + NADH + H+ (R10221, EC 1.1.1.343). Catalysed by 6-phosphogluconate dehydrogenase: DS830_01930.

## Reaction sequence 5
1) Pantothenate <=> D-4'-Phosphopantothenate. ATP + Pantothenate <=> ADP + D-4'-Phosphopantothenate (R03018, EC 2.7.1.33). Catalysed by type I pantothenate kinase: DS830_06015, DS830_07950.
2) D-4'-Phosphopantothenate <=> (R)-4'-Phosphopantothenoyl-L-cysteine. CTP + D-4'-Phosphopantothenate + L-Cysteine <=> CMP + Diphosphate + (R)-4'-Phosphopantothenoyl-L-cysteine (R04231, EC 6.3.2.5). Catalysed by phosphopantothenoylcysteine decarboxylase / phosphopantothenate---cysteine ligase: coaBC (DS830_06910).
3) (R)-4'-Phosphopantothenoyl-L-cysteine <=> Pantetheine 4'-phosphate. (R)-4'-Phosphopantothenoyl-L-cysteine <=> Pantetheine 4'-phosphate + CO2 (R03269, EC 4.1.1.36). Catalysed by phosphopantothenoylcysteine decarboxylase / phosphopantothenate---cysteine ligase: coaBC.
4) Pantetheine 4'-phosphate <=> Dephospho-CoA. ATP + Pantetheine 4'-phosphate <=> Diphosphate + Dephospho-CoA (R03035, EC 2.7.7.3). Catalysed by pantetheine-phosphate adenylyltransferase: DS830_03680.
5) Dephospho-CoA <=> CoA. ATP + Dephospho-CoA <=> ADP + CoA (R00130, EC 2.7.1.24). Catalysed by dephospho-CoA kinase: DS830_01830.

## Reaction sequence 6
1) Ascorbate <=> L-Ascorbate 6-phosphate. Protein N(pi)-phospho-L-histidine + Ascorbate <=> Protein histidine + L-Ascorbate 6-phosphate (R07671, EC 2.7.1.194). Catalysed by ascorbate PTS system EIIA or EIIAB component: DS830_08260; ascorbate PTS system EIIB component: DS830_07670, DS830_08270; ascorbate PTS system EIIC component: DS830_07675, DS830_08265.
2) L-Ascorbate 6-phosphate <=> 3-Dehydro-L-gulonate 6-phosphate. L-Ascorbate 6-phosphate + H2O <=> 3-Dehydro-L-gulonate 6-phosphate (R07677, EC 3.1.1.-). Catalysed by L-ascorbate 6-phosphate lactonase: DS830_08255.
3) 3-Dehydro-L-gulonate 6-phosphate <=> L-Xylulose 5-phosphate. 3-Dehydro-L-gulonate 6-phosphate + H+ <=> L-Xylulose 5-phosphate + CO2 (R07125, EC 4.1.1.85). Catalysed by 3-dehydro-L-gulonate-6-phosphate decarboxylase: DS830_08275.
4) L-Xylulose 5-phosphate <=> L-Ribulose 5-phosphate. L-Ribulose 5-phosphate <=> L-Xylulose 5-phosphate (R03244, EC 5.1.3.22). Catalysed by L-ribulose-5-phosphate 3-epimerase: DS830_08440.
5) L-Ribulose 5-phosphate <=> D-Xylulose 5-phosphate (R05850, EC 5.1.3.4). Catalysed by L-ribulose-5-phosphate 4-epimerase: DS830_08375, DS830_08445.

## Reaction sequence 7
1) D-Galactose <=> alpha-D-Galactose (R10619, EC 5.1.3.3). Catalysed by aldose 1-epimerase: DS830_08515.
2) alpha-D-Galactose <=> alpha-D-Galactose 1-phosphate. ATP + alpha-D-Galactose <=> ADP + alpha-D-Galactose 1-phosphate (R01092, EC 2.7.1.6). Catalysed by galactokinase: DS830_07645.
3) alpha-D-Galactose 1-phosphate + UDP-glucose <=> UDP-alpha-D-galactose + D-Glucose 1-phosphate. UDP-glucose + alpha-D-Galactose 1-phosphate <=> D-Glucose 1-phosphate + UDP-alpha-D-galactose (R00955, EC 2.7.7.12). Catalysed by UDPglucose--hexose-1-phosphate uridylyltransferase: DS830_07640.
4) UDP-alpha-D-galactose <=> UDP-glucose. UDP-glucose <=> UDP-alpha-D-galactose (R00291, EC 5.1.3.2). Catalysed by UDP-glucose 4-epimerase: galE (DS830_05505).

## Reaction sequence 8
1) D-Glucose 1-phosphate <=> dTDP-glucose. dTTP + D-Glucose 1-phosphate <=> Diphosphate + dTDP-glucose (R02328, EC 2.7.7.24). Catalysed by glucose-1-phosphate thymidylyltransferase: rfbA (DS830_04825).
2) dTDP-glucose <=> dTDP-4-oxo-6-deoxy-D-glucose. dTDP-glucose <=> dTDP-4-oxo-6-deoxy-D-glucose + H2O (R06513, EC 4.2.1.46). Catalysed by dTDP-glucose 4,6-dehydratase: rfbB (DS830_04815).
3) dTDP-4-oxo-6-deoxy-D-glucose <=> dTDP-4-dehydro-beta-L-rhamnose (R06514, EC 5.1.3.13). Catalysed by dTDP-4-dehydrorhamnose 3,5-epimerase: rfbC (DS830_04820).
4) dTDP-4-dehydro-beta-L-rhamnose <=> dTDP-L-rhamnose. dTDP-L-rhamnose + NADP+ <=> dTDP-4-dehydro-beta-L-rhamnose + NADPH + H+ (R02777, EC 1.1.1.133). Catalysed by dTDP-4-dehydrorhamnose reductase: rfbD (DS830_04810).

## Reaction sequence 9
1) 5-(2-Hydroxyethyl)-4-methylthiazole <=> 4-Methyl-5-(2-phosphooxyethyl)thiazole. ATP + 5-(2-Hydroxyethyl)-4-methylthiazole <=> ADP + 4-Methyl-5-(2-phosphooxyethyl)thiazole (R04448, EC 2.7.1.50). Catalysed by hydroxyethylthiazole kinase: DS830_07810.
2) New starting compound: 4-Amino-5-hydroxymethyl-2-methylpyrimidine <=> 4-Amino-2-methyl-5-(phosphooxymethyl)pyrimidine. ATP + 4-Amino-5-hydroxymethyl-2-methylpyrimidine <=> ADP + 4-Amino-2-methyl-5-(phosphooxymethyl)pyrimidine (R03471, EC 2.7.1.49). Catalysed by hydroxymethylpyrimidine/phosphomethylpyrimidine kinase: thiD (DS830_07595), thiD (DS830_07805).
3) 4-Amino-2-methyl-5-(phosphooxymethyl)pyrimidine <=> 4-Amino-5-hydroxymethyl-2-methylpyrimidine diphosphate. ATP + 4-Amino-2-methyl-5-(phosphooxymethyl)pyrimidine <=> ADP + 4-Amino-5-hydroxymethyl-2-methylpyrimidine diphosphate (R04509, EC 2.7.4.7). Catalysed by hydroxymethylpyrimidine/phosphomethylpyrimidine kinase: thiD.
4) 4-Amino-5-hydroxymethyl-2-methylpyrimidine diphosphate + 4-Methyl-5-(2-phosphooxyethyl)thiazole <=> Thiamin monophosphate. 4-Amino-5-hydroxymethyl-2-methylpyrimidine diphosphate + 4-Methyl-5-(2-phosphooxyethyl)thiazole <=> Diphosphate + Thiamin monophosphate (R03223, EC 2.5.1.3). Catalysed by thiamine-phosphate pyrophosphorylase: DS830_07800.

## Reaction sequence 10
1) Dimethylallyl diphosphate + Isopentenyl diphosphate <=> Geranyl diphosphate. Dimethylallyl diphosphate + Isopentenyl diphosphate <=> Diphosphate + Geranyl diphosphate (R01658, EC 2.5.1.1). Catalysed by geranylgeranyl diphosphate synthase, type II: DS830_02145.
2) Geranyl diphosphate + Isopentenyl diphosphate <=> trans,trans-Farnesyl diphosphate. Geranyl diphosphate + Isopentenyl diphosphate <=> Diphosphate + trans,trans-Farnesyl diphosphate (R02003, EC 2.5.1.10). Catalysed by geranylgeranyl diphosphate synthase, type II: DS830_02145.
3) trans,trans-Farnesyl diphosphate + Isopentenyl diphosphate <=> Geranylgeranyl diphosphate. trans,trans-Farnesyl diphosphate + Isopentenyl diphosphate <=> Diphosphate + Geranylgeranyl diphosphate (R02061, EC 2.5.1.29). Catalysed by geranylgeranyl diphosphate synthase, type II: DS830_02145.

## Reaction sequence 11
1) alpha-D-Glucose <=> alpha-D-Glucose 6-phosphate. Reaction R01786 (DS830_02030), as in step 1 of reaction sequence 1.
2) alpha-D-Glucose 6-phosphate <=> D-Glucose 1-phosphate. D-Glucose 1-phosphate <=> alpha-D-Glucose 6-phosphate (R00959, EC 5.4.2.2). Catalysed by phosphoglucomutase: DS830_04650.
3) D-Glucose 1-phosphate <=> UDP-glucose. UTP + D-Glucose 1-phosphate <=> Diphosphate + UDP-glucose (R00289, EC 2.7.7.9). Catalysed by UTP--glucose-1-phosphate uridylyltransferase: galU (DS830_05105).

## Reaction sequence 12
1) Acetyl-CoA <=> Acetyl phosphate. Acetyl-CoA + Orthophosphate <=> CoA + Acetyl phosphate (R00230, EC 2.3.1.8). Catalysed by phosphate acetyltransferase: pta (DS830_04395).
2) Acetyl phosphate <=> Acetate. ATP + Acetate <=> ADP + Acetyl phosphate (R00315, EC 2.7.2.1). Catalysed by acetate kinase: DS830_04295, DS830_07535.

## Reaction sequence 13 (genes listed for only part of it)
1) beta-D-Glucose 6-phosphate <=> D-Glucono-1,5-lactone 6-phosphate. Reaction R02736 (DS830_01175), as in step 1 of reaction sequence 4. Alternatively: Reaction R10907 (DS830_01175), as in step 1 of reaction sequence 4.
2) D-Glucono-1,5-lactone 6-phosphate <=> 6-Phospho-D-gluconate. Reaction R02035 (DS830_04910), as in step 2 of reaction sequence 4.
3) 6-Phospho-D-gluconate <=> D-Ribulose 5-phosphate. Reaction R01528 (DS830_01930), as in step 3 of reaction sequence 4. Alternatively: Reaction R10221 (DS830_01930), as in step 3 of reaction sequence 4.
4) D-Ribulose 5-phosphate <=> D-Xylulose 5-phosphate (R01529, EC 5.1.3.1). Catalysed by ribulose-phosphate 3-epimerase: rpe (DS830_02200).
5) From the product of step 3: D-Ribulose 5-phosphate <=> D-Ribose 5-phosphate. D-Ribose 5-phosphate <=> D-Ribulose 5-phosphate (R01056, EC 5.3.1.6). Catalysed by ribose 5-phosphate isomerase A: rpiA (DS830_00795).
6) D-Ribose 5-phosphate + D-Xylulose 5-phosphate <=> Sedoheptulose 7-phosphate + D-Glyceraldehyde 3-phosphate. Sedoheptulose 7-phosphate + D-Glyceraldehyde 3-phosphate <=> D-Ribose 5-phosphate + D-Xylulose 5-phosphate (R01641, EC 2.2.1.1). Catalysed by transketolase: tkt (DS830_07680).
7) Sedoheptulose 7-phosphate + D-Glyceraldehyde 3-phosphate <=> D-Erythrose 4-phosphate + D-Fructose 6-phosphate. Reaction R08575.
8) D-Erythrose 4-phosphate + D-Xylulose 5-phosphate <=> D-Fructose 6-phosphate + D-Glyceraldehyde 3-phosphate. D-Fructose 6-phosphate + D-Glyceraldehyde 3-phosphate <=> D-Erythrose 4-phosphate + D-Xylulose 5-phosphate (R01067, EC 2.2.1.1). Catalysed by transketolase: tkt.
9) D-Fructose 6-phosphate <=> alpha-D-Glucose 6-phosphate. Reaction R13199 (DS830_04240), as in step 2 of reaction sequence 1.
10) alpha-D-Glucose 6-phosphate <=> beta-D-Glucose 6-phosphate (R02739, EC 5.3.1.9). Catalysed by glucose-6-phosphate isomerase: DS830_04240.

## Reaction sequence 14 (genes listed for only part of it)
1) CO2 + D-Ribulose 1,5-bisphosphate <=> 3-Phospho-D-glycerate. Reaction R00024.
2) 3-Phospho-D-glycerate <=> 3-Phospho-D-glyceroyl phosphate. Reaction R01512 (DS830_04465), as in step 7 of reaction sequence 1.
3) 3-Phospho-D-glyceroyl phosphate <=> D-Glyceraldehyde 3-phosphate. Reaction R01061 (gap), as in step 6 of reaction sequence 1.
4) D-Glyceraldehyde 3-phosphate <=> Glycerone phosphate. Reaction R01015 (DS830_04460), as in step 5 of reaction sequence 1.
5) D-Glyceraldehyde 3-phosphate + Glycerone phosphate <=> D-Fructose 1,6-bisphosphate. Reaction R01068 (fba), as in step 4 of reaction sequence 1.
6) D-Fructose 1,6-bisphosphate <=> D-Fructose 6-phosphate. D-Fructose 1,6-bisphosphate + H2O <=> D-Fructose 6-phosphate + Orthophosphate (R00762, EC 3.1.3.11). Catalysed by fructose-1,6-bisphosphatase III: DS830_01865.
7) D-Fructose 6-phosphate + D-Glyceraldehyde 3-phosphate <=> D-Erythrose 4-phosphate + D-Xylulose 5-phosphate. Reaction R01067 (tkt), as in step 8 of reaction sequence 13.
8) D-Erythrose 4-phosphate + Glycerone phosphate <=> Sedoheptulose 1,7-bisphosphate. Sedoheptulose 1,7-bisphosphate <=> Glycerone phosphate + D-Erythrose 4-phosphate (R01829, EC 4.1.2.13). Catalysed by fructose-bisphosphate aldolase, class II: fba.
9) From the product of step 7: D-Erythrose 4-phosphate + D-Fructose 6-phosphate <=> Sedoheptulose 7-phosphate + D-Glyceraldehyde 3-phosphate. Reaction R08575.
10) From the product of step 8: Sedoheptulose 1,7-bisphosphate <=> Sedoheptulose 7-phosphate. Reaction R01845.
11) Sedoheptulose 7-phosphate + D-Glyceraldehyde 3-phosphate <=> D-Ribose 5-phosphate + D-Xylulose 5-phosphate. Reaction R01641 (tkt), as in step 6 of reaction sequence 13.
12) D-Ribose 5-phosphate <=> D-Ribulose 5-phosphate. Reaction R01056 (rpiA), as in step 5 of reaction sequence 13.
13) From the product of step 11: D-Xylulose 5-phosphate <=> D-Ribulose 5-phosphate. Reaction R01529 (rpe), as in step 4 of reaction sequence 13.
14) D-Ribulose 5-phosphate <=> D-Ribulose 1,5-bisphosphate. Reaction R01523.

## Reaction sequence 15 (genes listed for only part of it)
1) Chorismate <=> Isochorismate (R01717, EC 5.4.4.2). Catalysed by menaquinone-specific isochorismate synthase: DS830_07155.
2) Isochorismate <=> 2-Succinyl-5-enolpyruvyl-6-hydroxy-3-cyclohexene-1-carboxylate. Isochorismate + 2-Oxoglutarate <=> 2-Succinyl-5-enolpyruvyl-6-hydroxy-3-cyclohexene-1-carboxylate + CO2 (R08165, EC 2.2.1.9). Catalysed by 2-succinyl-5-enolpyruvyl-6-hydroxy-3-cyclohexene-1-carboxylate synthase: DS830_07160.
3) 2-Succinyl-5-enolpyruvyl-6-hydroxy-3-cyclohexene-1-carboxylate <=> (1R,6R)-6-Hydroxy-2-succinylcyclohexa-2,4-diene-1-carboxylate. 2-Succinyl-5-enolpyruvyl-6-hydroxy-3-cyclohexene-1-carboxylate <=> (1R,6R)-6-Hydroxy-2-succinylcyclohexa-2,4-diene-1-carboxylate + Pyruvate (R08166, EC 4.2.99.20). Catalysed by 2-succinyl-6-hydroxy-2,4-cyclohexadiene-1-carboxylate synthase: menH (DS830_07165).
4) (1R,6R)-6-Hydroxy-2-succinylcyclohexa-2,4-diene-1-carboxylate <=> 2-Succinylbenzoate. 2-Succinylbenzoate + H2O <=> (1R,6R)-6-Hydroxy-2-succinylcyclohexa-2,4-diene-1-carboxylate (R04031, EC 4.2.1.113). Catalysed by o-succinylbenzoate synthase: menC (DS830_07170).
5) 2-Succinylbenzoate <=> 2-Succinylbenzoyl-CoA. ATP + 2-Succinylbenzoate + CoA <=> AMP + Diphosphate + 2-Succinylbenzoyl-CoA (R04030, EC 6.2.1.26). Catalysed by o-succinylbenzoate---CoA ligase: menE (DS830_08455).
6) 2-Succinylbenzoyl-CoA <=> 1,4-Dihydroxy-2-naphthoyl-CoA. 2-Succinylbenzoyl-CoA <=> 1,4-Dihydroxy-2-naphthoyl-CoA + H2O (R07263, EC 4.1.3.36). Catalysed by naphthoate synthase: DS830_08460.
7) 1,4-Dihydroxy-2-naphthoyl-CoA <=> 1,4-Dihydroxy-2-naphthoate. 1,4-Dihydroxy-2-naphthoyl-CoA + H2O <=> 1,4-Dihydroxy-2-naphthoate + CoA (R07262, EC 3.1.2.28). Catalysed by 1,4-dihydroxy-2-naphthoyl-CoA hydrolase: DS830_08465.
8) 1,4-Dihydroxy-2-naphthoate + all-trans-Polyprenyl diphosphate <=> Demethylmenaquinol. all-trans-Polyprenyl diphosphate + 1,4-Dihydroxy-2-naphthoate <=> Demethylmenaquinol + Diphosphate + CO2 (R10757, EC 2.5.1.74). Catalysed by 1,4-dihydroxy-2-naphthoate polyprenyltransferase: DS830_07545.
9) Demethylmenaquinol <=> Menaquinol. Reaction R09736.

## Reaction sequence 16
1) L-Glutamine <=> Carbamoyl phosphate. 2 ATP + L-Glutamine + HCO3- + H2O <=> 2 ADP + Orthophosphate + L-Glutamate + Carbamoyl phosphate (R00575, EC 6.3.5.5). Catalysed by carbamoyl-phosphate synthase large subunit: DS830_03275, DS830_05520; carbamoyl-phosphate synthase small subunit: DS830_03270, DS830_05525.
2) Carbamoyl phosphate <=> N-Carbamoyl-L-aspartate. Carbamoyl phosphate + L-Aspartate <=> Orthophosphate + N-Carbamoyl-L-aspartate (R01397, EC 2.1.3.2). Catalysed by aspartate carbamoyltransferase catalytic subunit: DS830_05535.
3) N-Carbamoyl-L-aspartate <=> (S)-Dihydroorotate. (S)-Dihydroorotate + H2O <=> N-Carbamoyl-L-aspartate (R01993, EC 3.5.2.3). Catalysed by dihydroorotase: DS830_05530.
4) (S)-Dihydroorotate <=> Orotate. (S)-Dihydroorotate + NAD+ <=> Orotate + H+ + NADH (R01869, EC 1.3.1.14). Catalysed by dihydroorotate dehydrogenase (NAD+) catalytic subunit: DS830_05515.
5) Orotate + 5-Phospho-alpha-D-ribose 1-diphosphate <=> Orotidine 5'-phosphate. Orotidine 5'-phosphate + Diphosphate <=> Orotate + 5-Phospho-alpha-D-ribose 1-diphosphate (R01870, EC 2.4.2.10). Catalysed by orotate phosphoribosyltransferase: DS830_07095.
6) Orotidine 5'-phosphate <=> UMP. Orotidine 5'-phosphate <=> UMP + CO2 (R00965, EC 4.1.1.23). Catalysed by orotidine-5'-phosphate decarboxylase: DS830_07090.

## Reaction sequence 17 (genes listed for only part of it)
1) Acetyl-CoA <=> Acetoacetyl-CoA. 2 Acetyl-CoA <=> CoA + Acetoacetyl-CoA (R00238, EC 2.3.1.9). Catalysed by acetyl-CoA C-acetyltransferase: DS830_05095.
2) Acetoacetyl-CoA + Acetyl-CoA <=> (S)-3-Hydroxy-3-methylglutaryl-CoA. (S)-3-Hydroxy-3-methylglutaryl-CoA + CoA <=> Acetyl-CoA + H2O + Acetoacetyl-CoA (R01978, EC 2.3.3.10). Catalysed by hydroxymethylglutaryl-CoA synthase: DS830_05085.
3) (S)-3-Hydroxy-3-methylglutaryl-CoA <=> (R)-Mevalonate. Reaction R02082.
4) (R)-Mevalonate <=> (R)-5-Phosphomevalonate. ATP + (R)-Mevalonate <=> ADP + (R)-5-Phosphomevalonate (R02245, EC 2.7.1.36). Catalysed by mevalonate kinase: mvk (DS830_03170).
5) (R)-5-Phosphomevalonate <=> (R)-5-Diphosphomevalonate. ATP + (R)-5-Phosphomevalonate <=> ADP + (R)-5-Diphosphomevalonate (R03245, EC 2.7.4.2). Catalysed by phosphomevalonate kinase: DS830_03160.
6) (R)-5-Diphosphomevalonate <=> Isopentenyl diphosphate. ATP + (R)-5-Diphosphomevalonate <=> ADP + Orthophosphate + Isopentenyl diphosphate + CO2 (R01121, EC 4.1.1.33). Catalysed by diphosphomevalonate decarboxylase: mvaD (DS830_03165).
7) Isopentenyl diphosphate <=> Dimethylallyl diphosphate (R01123, EC 5.3.3.2). Catalysed by isopentenyl-diphosphate Delta-isomerase: DS830_03155.

## Reaction sequence 18 (genes listed for only part of it)
1) Phosphoenolpyruvate + D-Erythrose 4-phosphate <=> 2-Dehydro-3-deoxy-D-arabino-heptonate 7-phosphate. Reaction R01826.
2) 2-Dehydro-3-deoxy-D-arabino-heptonate 7-phosphate <=> 3-Dehydroquinate. Reaction R03083.
3) 3-Dehydroquinate <=> 3-Dehydroshikimate. 3-Dehydroquinate <=> 3-Dehydroshikimate + H2O (R03084, EC 4.2.1.10). Catalysed by 3-dehydroquinate dehydratase I: DS830_08715.
4) 3-Dehydroshikimate <=> Shikimate. Reaction R02413.
5) Shikimate <=> Shikimate 3-phosphate. ATP + Shikimate <=> ADP + Shikimate 3-phosphate (R02412, EC 2.7.1.71). Catalysed by shikimate kinase: DS830_04565.
6) Shikimate 3-phosphate <=> 5-O-(1-Carboxyvinyl)-3-phosphoshikimate. Phosphoenolpyruvate + Shikimate 3-phosphate <=> Orthophosphate + 5-O-(1-Carboxyvinyl)-3-phosphoshikimate (R03460, EC 2.5.1.19). Catalysed by 3-phosphoshikimate 1-carboxyvinyltransferase: aroA (DS830_04555).
7) 5-O-(1-Carboxyvinyl)-3-phosphoshikimate <=> Chorismate. 5-O-(1-Carboxyvinyl)-3-phosphoshikimate <=> Chorismate + Orthophosphate (R01714, EC 4.2.3.5). Catalysed by chorismate synthase: DS830_04545.

## Reaction sequence 19 (genes listed for only part of it)
1) IMP <=> Xanthosine 5'-phosphate. IMP + NAD+ + H2O <=> Xanthosine 5'-phosphate + NADH + H+ (R01130, EC 1.1.1.205). Catalysed by IMP dehydrogenase: DS830_08690.
2) Xanthosine 5'-phosphate <=> GMP. ATP + Xanthosine 5'-phosphate + Ammonia <=> AMP + Diphosphate + GMP (R01230, EC 6.3.5.2). Catalysed by GMP synthase (glutamine-hydrolysing): DS830_06005. Alternatively: ATP + Xanthosine 5'-phosphate + L-Glutamine + H2O <=> AMP + Diphosphate + GMP + L-Glutamate (R01231, EC 6.3.5.2). Catalysed by GMP synthase (glutamine-hydrolysing): DS830_06005.
3) GMP <=> GDP. ATP + GMP <=> ADP + GDP (R00332, EC 2.7.4.8). Catalysed by guanylate kinase: DS830_02160, DS830_06520.
4) GDP <=> GTP. Reaction R00330.

## Reaction sequence 20 (genes listed for only part of it)
1) ADP <=> dADP. dADP + Thioredoxin disulfide + H2O <=> Thioredoxin + ADP (R02017, EC 1.17.4.1). Catalysed by ribonucleoside-diphosphate reductase alpha chain: nrdE (DS830_06545); ribonucleoside-diphosphate reductase beta chain: nrdF (DS830_06550).
2) dADP <=> dATP. Reaction R01137.
3) New starting compound: GDP <=> dGDP. dGDP + Thioredoxin disulfide + H2O <=> GDP + Thioredoxin (R02019, EC 1.17.4.1). Catalysed by ribonucleoside-diphosphate reductase alpha chain: nrdE; ribonucleoside-diphosphate reductase beta chain: nrdF.
4) dGDP <=> dGTP. Reaction R01857.
5) New starting compound: CDP <=> dCDP. dCDP + Thioredoxin disulfide + H2O <=> Thioredoxin + CDP (R02024, EC 1.17.4.1). Catalysed by ribonucleoside-diphosphate reductase alpha chain: nrdE; ribonucleoside-diphosphate reductase beta chain: nrdF.
6) dCDP <=> dCTP. Reaction R02326.
7) New starting compound: UDP <=> dUDP. dUDP + Thioredoxin disulfide + H2O <=> Thioredoxin + UDP (R02018, EC 1.17.4.1). Catalysed by ribonucleoside-diphosphate reductase alpha chain: nrdE; ribonucleoside-diphosphate reductase beta chain: nrdF.
8) dUDP <=> dUTP. Reaction R02331.

## Reaction sequence 21 (genes listed for only part of it)
1) Ammonia <=> L-Glutamine. ATP + L-Glutamate + Ammonia <=> ADP + Orthophosphate + L-Glutamine (R00253, EC 6.3.1.2). Catalysed by glutamine synthetase: glnA (DS830_02060).
2) L-Glutamine <=> Carbamoyl phosphate. Reaction R00575 (DS830_03275, DS830_05520, DS830_03270, DS830_05525), as in step 1 of reaction sequence 16.
3) Carbamoyl phosphate <=> L-Citrulline. Reaction R01398.
4) L-Citrulline <=> N-(L-Arginino)succinate. ATP + L-Citrulline + L-Aspartate <=> AMP + Diphosphate + N-(L-Arginino)succinate (R01954, EC 6.3.4.5). Catalysed by argininosuccinate synthase: DS830_05830.
5) N-(L-Arginino)succinate <=> L-Arginine. N-(L-Arginino)succinate <=> Fumarate + L-Arginine (R01086, EC 4.3.2.1). Catalysed by argininosuccinate lyase: argH (DS830_05835).
6) L-Arginine <=> CO2 + Ammonia. Reaction R13308.

## Reaction sequence 22 (genes listed for only part of it)
1) IMP <=> N6-(1,2-Dicarboxyethyl)-AMP. GTP + IMP + L-Aspartate <=> GDP + Orthophosphate + N6-(1,2-Dicarboxyethyl)-AMP (R01135, EC 6.3.4.4). Catalysed by adenylosuccinate synthase: DS830_07385.
2) N6-(1,2-Dicarboxyethyl)-AMP <=> AMP. N6-(1,2-Dicarboxyethyl)-AMP <=> Fumarate + AMP (R01083, EC 4.3.2.2). Catalysed by adenylosuccinate lyase: DS830_05295.
3) AMP <=> ADP. ATP + AMP <=> 2 ADP (R00127, EC 2.7.4.3). Catalysed by adenylate kinase: DS830_00640.
4) ADP <=> ATP. Reaction R00331.

## Reaction sequence 23 (genes listed for only part of it)
1) UMP <=> UDP. ATP + UMP <=> ADP + UDP (R00158, EC 2.7.4.22). Catalysed by uridylate kinase: DS830_02340.
2) UDP <=> UTP. Reaction R00156.
3) UTP <=> CTP. ATP + UTP + Ammonia <=> ADP + Orthophosphate + CTP (R00571, EC 6.3.4.2). Catalysed by CTP synthase: DS830_00325. Alternatively: ATP + UTP + L-Glutamine + H2O <=> ADP + Orthophosphate + CTP + L-Glutamate (R00573, EC 6.3.4.2). Catalysed by CTP synthase: DS830_00325.
4) CTP <=> CDP. Reaction R00570.

## Reaction sequence 24 (genes listed for only part of it)
1) Tetrahydrofolate <=> 5,10-Methylenetetrahydrofolate. Reaction R00945.
2) 5,10-Methylenetetrahydrofolate <=> 5,10-Methenyltetrahydrofolate. 5,10-Methylenetetrahydrofolate + NADP+ <=> 5,10-Methenyltetrahydrofolate + NADPH (R01220, EC 1.5.1.5). Catalysed by methylenetetrahydrofolate dehydrogenase (NADP+) / methenyltetrahydrofolate cyclohydrolase: DS830_02130.
3) 5,10-Methenyltetrahydrofolate <=> 10-Formyltetrahydrofolate. 5,10-Methenyltetrahydrofolate + H2O <=> 10-Formyltetrahydrofolate + H+ (R01655, EC 3.5.4.9). Catalysed by methylenetetrahydrofolate dehydrogenase (NADP+) / methenyltetrahydrofolate cyclohydrolase: DS830_02130.
4) 10-Formyltetrahydrofolate <=> Tetrahydrofolate. Tetrahydrofolate + Formate + ATP <=> ADP + Orthophosphate + 10-Formyltetrahydrofolate (R00943, EC 6.3.4.3). Catalysed by formate--tetrahydrofolate ligase: DS830_03250.

## Reaction sequence 25 (genes listed for only part of it)
1) L-Methionine <=> S-Adenosyl-L-methionine. Orthophosphate + Diphosphate + S-Adenosyl-L-methionine <=> ATP + L-Methionine + H2O (R00177, EC 2.5.1.6). Catalysed by S-adenosylmethionine synthetase: DS830_01625.
2) S-Adenosyl-L-methionine <=> S-Adenosyl-L-homocysteine. Reaction R10404.
3) S-Adenosyl-L-homocysteine <=> S-Ribosyl-L-homocysteine. S-Adenosyl-L-homocysteine + H2O <=> S-Ribosyl-L-homocysteine + Adenine (R00194, EC 3.2.2.9). Catalysed by adenosylhomocysteine nucleosidase: DS830_03780.
4) S-Ribosyl-L-homocysteine <=> L-Homocysteine. S-Ribosyl-L-homocysteine <=> (S)-4,5-Dihydroxypentane-2,3-dione + L-Homocysteine (R01291, EC 4.4.1.21). Catalysed by S-ribosylhomocysteine lyase: DS830_05565.
5) L-Homocysteine <=> L-Cystathionine. Reaction R10305.
6) L-Cystathionine <=> L-Cysteine. Reaction R01001.

## Reaction sequence 26 (genes listed for only part of it)
1) UDP <=> dUDP. Reaction R02018 (nrdE, nrdF), as in step 7 of reaction sequence 20.
2) dUDP <=> dUTP. Reaction R02331.
3) dUTP <=> dUMP. dUTP + H2O <=> dUMP + Diphosphate (R02100, EC 3.6.1.23). Catalysed by dUTP diphosphatase: DS830_00805.
4) dUMP <=> dTMP. Reaction R02101 or R06613.
5) dTMP <=> dTDP. ATP + dTMP <=> ADP + dTDP (R02094, EC 2.7.4.9). Catalysed by dTMP kinase: DS830_00935.
6) dTDP <=> dTTP. Reaction R02093.

## Reaction sequence 27 (genes listed for only part of it)
1) GMP <=> Guanosine. Reaction R01227.
2) Guanosine <=> Guanine. Guanosine + Orthophosphate <=> Guanine + alpha-D-Ribose 1-phosphate (R02147, EC 2.4.2.1). Catalysed by purine-nucleoside phosphorylase: deoD (DS830_02750).
3) Guanine <=> Xanthine. Guanine + H2O <=> Xanthine + Ammonia (R01676, EC 3.5.4.3). Catalysed by guanine deaminase: guaD (DS830_07815).
4) Xanthine <=> Urate. Reaction R02103 or R02107.

Name of this pathway: Metabolic pathways - Bombilactobacillus bombi
KEGG pathway lbm01100
Class: Pathway map
